2-Oxocarboxylic acid metabolism - Neisseria shayeganii
KEGG pathway nsg01210
Organism: Neisseria shayeganii (Prokaryotes > Bacteria > Betaproteobacteria > Neisseria)
Genes are placed on KEGG's reference pathway by orthology. The organism may not use every step.
Class: Pathway map

2-Oxocarboxylic acids, also called 2-oxo acids and alpha-keto acids, are the most elementary set of metabolites that includes pyruvate (2-oxopropanoate), 2-oxobutanoate, oxaloacetate (2-oxosuccinate) and 2-oxoglutarate. This diagram illustrates the architecture of chain extension and modification reaction modules for 2-oxocarboxylic acids. The chain extension module RM001 is a tricarboxylic pathway where acetyl-CoA derived carbon is used to extend the chain length by one. The chain modification modules RM002 (including RM032) and RM033, together with a reductive amination step (RC00006 or RC00036), generate basic and branched-chain amino acids, respectively. The modification module RM030 is used in the biosynthesis of glucosinolates, a class of plant secondary metabolites, for conversion to oxime followed by addition of thio-glucose moiety. Furthermore, the chain extension from 2-oxoadipate to 2-oxosuberate is followed by coenzyme B biosynthesis in methonogenic archaea.

Valine/isoleucine biosynthesis, pyruvate => valine / 2-oxobutanoate => isoleucine (module M00019, complete in this genome):
Step 1: Pyruvate => (S)-2-Acetolactate. (S)-2-Acetolactate + CO2 <=> 2 Pyruvate (R00226, EC 2.2.1.6). Catalysed by acetolactate synthase I/II/III large subunit: ilvB (H3L94_08090), H3L94_11485; acetolactate synthase I/III small subunit: ilvN (H3L94_08095).
Step 2: (S)-2-Acetolactate <=> 3-Hydroxy-3-methyl-2-oxobutanoic acid (R05071, EC 1.1.1.86). Catalysed by ketol-acid reductoisomerase: ilvC (H3L94_08340).
Step 3: 3-Hydroxy-3-methyl-2-oxobutanoic acid => (R)-2,3-Dihydroxy-3-methylbutanoate. (R)-2,3-Dihydroxy-3-methylbutanoate + NADP+ <=> 3-Hydroxy-3-methyl-2-oxobutanoic acid + NADPH + H+ (R04440, EC 1.1.1.86). Catalysed by ketol-acid reductoisomerase: ilvC.
* Alternative to steps 2-3: (S)-2-Acetolactate => (R)-2,3-Dihydroxy-3-methylbutanoate. (R)-2,3-Dihydroxy-3-methylbutanoate + NADP+ <=> (S)-2-Acetolactate + NADPH + H+ (R04439, EC 1.1.1.86). Catalysed by ketol-acid reductoisomerase: ilvC.
Step 4: (R)-2,3-Dihydroxy-3-methylbutanoate => 3-Methyl-2-oxobutanoic acid. (R)-2,3-Dihydroxy-3-methylbutanoate <=> 3-Methyl-2-oxobutanoic acid + H2O (R04441, EC 4.2.1.9). Catalysed by dihydroxy-acid dehydratase: ilvD (H3L94_08515).
Step 5: 3-Methyl-2-oxobutanoic acid <=> L-Valine. L-Valine + 2-Oxoglutarate <=> 3-Methyl-2-oxobutanoic acid + L-Glutamate (R01214, EC 2.6.1.42). Catalysed by branched-chain amino acid aminotransferase: ilvE (H3L94_06190).
Step 6: New starting compound: 2-Oxobutanoate => (S)-2-Aceto-2-hydroxybutanoate. Pyruvate + 2-Oxobutanoate <=> (S)-2-Aceto-2-hydroxybutanoate + CO2 (R08648, EC 2.2.1.6). Catalysed by acetolactate synthase I/II/III large subunit: ilvB, H3L94_11485; acetolactate synthase I/III small subunit: ilvN.
Step 7: (S)-2-Aceto-2-hydroxybutanoate <=> (R)-3-Hydroxy-3-methyl-2-oxopentanoate (R05069, EC 1.1.1.86). Catalysed by ketol-acid reductoisomerase: ilvC.
Step 8: (R)-3-Hydroxy-3-methyl-2-oxopentanoate => (R)-2,3-Dihydroxy-3-methylpentanoate. (R)-2,3-Dihydroxy-3-methylpentanoate + NADP+ <=> (R)-3-Hydroxy-3-methyl-2-oxopentanoate + NADPH + H+ (R05068, EC 1.1.1.86). Catalysed by ketol-acid reductoisomerase: ilvC.
Step 9: (R)-2,3-Dihydroxy-3-methylpentanoate => (S)-3-Methyl-2-oxopentanoic acid. (R)-2,3-Dihydroxy-3-methylpentanoate <=> (S)-3-Methyl-2-oxopentanoic acid + H2O (R05070, EC 4.2.1.9). Catalysed by dihydroxy-acid dehydratase: ilvD.
Step 10: (S)-3-Methyl-2-oxopentanoic acid <=> L-Isoleucine. L-Isoleucine + 2-Oxoglutarate <=> (S)-3-Methyl-2-oxopentanoic acid + L-Glutamate (R02199, EC 2.6.1.42). Catalysed by branched-chain amino acid aminotransferase: ilvE.

Citrate cycle, first carbon oxidation, oxaloacetate => 2-oxoglutarate (module M00010, complete in this genome):
Step 1: Oxaloacetate + Acetyl-CoA => Citrate. Citrate + CoA <=> Acetyl-CoA + H2O + Oxaloacetate (R00351, EC 2.3.3.1). Catalysed by citrate synthase: gltA (H3L94_06785).
Step 2: Citrate => Isocitrate. Citrate <=> cis-Aconitate + H2O (R01325, EC 4.2.1.3). Catalysed by aconitate hydratase 2 / 2-methylisocitrate dehydratase: acnB (H3L94_05280). Then: Isocitrate <=> cis-Aconitate + H2O (R01900, EC 4.2.1.3). Catalysed by aconitate hydratase 2 / 2-methylisocitrate dehydratase: acnB. Alternatively: Citrate <=> Isocitrate (R01324, EC 4.2.1.3). Catalysed by aconitate hydratase 2 / 2-methylisocitrate dehydratase: acnB.
Step 3: Isocitrate => 2-Oxoglutarate. Isocitrate + NADP+ <=> Oxalosuccinate + NADPH + H+ (R01899, EC 1.1.1.42). Catalysed by isocitrate dehydrogenase: icd (H3L94_05285). Then: Oxalosuccinate <=> 2-Oxoglutarate + CO2 (R00268, EC 1.1.1.42). Catalysed by isocitrate dehydrogenase: icd. Alternatively: Isocitrate + NADP+ <=> 2-Oxoglutarate + CO2 + NADPH + H+ (R00267, EC 1.1.1.42). Catalysed by isocitrate dehydrogenase: icd.

Leucine biosynthesis, 2-oxoisovalerate => 2-oxoisocaproate (module M00432, complete in this genome):
Step 1: 3-Methyl-2-oxobutanoic acid + Acetyl-CoA => alpha-Isopropylmalate. alpha-Isopropylmalate + CoA <=> Acetyl-CoA + 3-Methyl-2-oxobutanoic acid + H2O (R01213, EC 2.3.3.13). Catalysed by 2-isopropylmalate synthase: H3L94_05360.
Step 2: alpha-Isopropylmalate => (2R,3S)-3-Isopropylmalate. alpha-Isopropylmalate <=> 2-Isopropylmaleate + H2O (R03968, EC 4.2.1.33). Catalysed by 3-isopropylmalate/(R)-2-methylmalate dehydratase large subunit: leuC (H3L94_07120); 3-isopropylmalate/(R)-2-methylmalate dehydratase small subunit: leuD (H3L94_07110). Then: (2R,3S)-3-Isopropylmalate <=> 2-Isopropylmaleate + H2O (R04001, EC 4.2.1.33). Catalysed by 3-isopropylmalate/(R)-2-methylmalate dehydratase large subunit: leuC; 3-isopropylmalate/(R)-2-methylmalate dehydratase small subunit: leuD.
Step 3: (2R,3S)-3-Isopropylmalate => 4-Methyl-2-oxopentanoate. (2R,3S)-3-Isopropylmalate + NAD+ <=> (2S)-2-Isopropyl-3-oxosuccinate + NADH + H+ (R04426, EC 1.1.1.85). Catalysed by 3-isopropylmalate dehydrogenase: leuB (H3L94_04795). Then: 4-Methyl-2-oxopentanoate + CO2 <=> (2S)-2-Isopropyl-3-oxosuccinate (R01652). Non-enzymatic.

Ornithine biosynthesis, glutamate => ornithine (module M00028, partly present):
Step 1: L-Glutamate => N-Acetyl-L-glutamate. Acetyl-CoA + L-Glutamate <=> CoA + N-Acetyl-L-glutamate (R00259, EC 2.3.1.1). Catalysed by glutamate N-acetyltransferase / amino-acid N-acetyltransferase: argJ (H3L94_04055); amino-acid N-acetyltransferase: argA (H3L94_10250).
Step 2: N-Acetyl-L-glutamate => N-Acetyl-L-glutamate 5-phosphate. ATP + N-Acetyl-L-glutamate <=> ADP + N-Acetyl-L-glutamate 5-phosphate (R02649, EC 2.7.2.8). Catalysed by acetylglutamate kinase: argB (H3L94_05450).
Step 3: N-Acetyl-L-glutamate 5-phosphate => N-Acetyl-L-glutamate 5-semialdehyde. N-Acetyl-L-glutamate 5-semialdehyde + Orthophosphate + NADP+ <=> N-Acetyl-L-glutamate 5-phosphate + NADPH + H+ (R03443, EC 1.2.1.38). Catalysed by N-acetyl-gamma-glutamyl-phosphate reductase: H3L94_05070.
Step 4: N-Acetyl-L-glutamate 5-semialdehyde => N-Acetylornithine. Reaction R02283. No gene is listed for this step.
Step 5: N-Acetylornithine => L-Ornithine. N-Acetylornithine + L-Glutamate <=> L-Ornithine + N-Acetyl-L-glutamate (R02282, EC 2.3.1.35). Catalysed by glutamate N-acetyltransferase / amino-acid N-acetyltransferase: argJ.

Isoleucine biosynthesis, pyruvate => 2-oxobutanoate (module M00535, partly present):
Step 1: Pyruvate => (R)-2-Methylmalate. Reaction R07399. No gene is listed for this step.
Step 2: (R)-2-Methylmalate => 2-Methylmaleate. (R)-2-Methylmalate <=> 2-Methylmaleate + H2O (R03896, EC 4.2.1.35). Catalysed by 3-isopropylmalate/(R)-2-methylmalate dehydratase large subunit: leuC; 3-isopropylmalate/(R)-2-methylmalate dehydratase small subunit: leuD.
Step 3: 2-Methylmaleate => D-erythro-3-Methylmalate. 2-Methylmaleate + H2O <=> D-erythro-3-Methylmalate (R03898, EC 4.2.1.35). Catalysed by 3-isopropylmalate/(R)-2-methylmalate dehydratase large subunit: leuC; 3-isopropylmalate/(R)-2-methylmalate dehydratase small subunit: leuD.
Step 4: D-erythro-3-Methylmalate => 2-Oxobutanoate. 2-Oxobutanoate + CO2 + NADH + H+ <=> D-erythro-3-Methylmalate + NAD+ (R00994, EC 1.1.1.85). Catalysed by 3-isopropylmalate dehydrogenase: leuB.

Further reactions:
* L-Aspartate => 4-Phospho-L-aspartate. ATP + L-Aspartate <=> ADP + 4-Phospho-L-aspartate (R00480, EC 2.7.2.4). Catalysed by aspartate kinase: H3L94_05985.
* 4-Phospho-L-aspartate => L-Aspartate 4-semialdehyde. L-Aspartate 4-semialdehyde + Orthophosphate + NADP+ <=> 4-Phospho-L-aspartate + NADPH + H+ (R02291, EC 1.2.1.11). Catalysed by aspartate-semialdehyde dehydrogenase: asd (H3L94_09645).
* 2-Oxoglutarate => Succinyl-CoA. 2-Oxoglutarate + CoA + NAD+ <=> Succinyl-CoA + CO2 + NADH + H+ (R08549, EC 1.2.1.105). Catalysed by 2-oxoglutarate dehydrogenase E1 component: H3L94_06790; dihydrolipoyl dehydrogenase: H3L94_02350, lpdA (H3L94_06670), lpdA (H3L94_06965); 2-oxoglutarate dehydrogenase E2 component (dihydrolipoamide succinyltransferase): odhB (H3L94_06795).
* 2-Oxoadipate => Glutaryl-CoA. 2-Oxoadipate + CoA + NAD+ <=> Glutaryl-CoA + CO2 + NADH + H+ (R01933, EC 1.2.1.-). Catalysed by dihydrolipoyl dehydrogenase: H3L94_02350, lpdA; 2-oxoglutarate dehydrogenase E2 component (dihydrolipoamide succinyltransferase): odhB.
* Pyruvate => Acetyl-CoA. Pyruvate + CoA + NAD+ <=> Acetyl-CoA + CO2 + NADH + H+ (R00209, EC 1.2.1.104). Catalysed by pyruvate dehydrogenase E1 component: aceE (H3L94_06855); dihydrolipoyl dehydrogenase: H3L94_02350, lpdA; pyruvate dehydrogenase E2 component (dihydrolipoyllysine-residue acetyltransferase): aceF (H3L94_06890).
* 3-Methyl-2-oxobutanoic acid => 2-Methylpropanoyl-CoA. 3-Methyl-2-oxobutanoic acid + CoA + NAD+ <=> 2-Methylpropanoyl-CoA + CO2 + NADH + H+ (R01210, EC 1.2.1.25). Catalysed by dihydrolipoyl dehydrogenase: H3L94_02350, lpdA.
* 2-Oxobutanoate <=> (S)-2-Aminobutanoate. (S)-2-Aminobutanoate + 2-Oxoglutarate <=> 2-Oxobutanoate + L-Glutamate (R10991, EC 2.6.1.42). Catalysed by branched-chain amino acid aminotransferase: ilvE.
* (S)-3-Methyl-2-oxopentanoic acid => (S)-2-Methylbutanoyl-CoA. (S)-3-Methyl-2-oxopentanoic acid + CoA + NAD+ <=> (S)-2-Methylbutanoyl-CoA + CO2 + NADH + H+ (R03171, EC 1.2.1.25). Catalysed by dihydrolipoyl dehydrogenase: H3L94_02350, lpdA.
* alpha-Isopropylmalate => (2R,3S)-3-Isopropylmalate. (2R,3S)-3-Isopropylmalate <=> alpha-Isopropylmalate (R10170, EC 4.2.1.33). Catalysed by 3-isopropylmalate/(R)-2-methylmalate dehydratase large subunit: leuC; 3-isopropylmalate/(R)-2-methylmalate dehydratase small subunit: leuD.
* (2R,3S)-3-Isopropylmalate => 4-Methyl-2-oxopentanoate. (2R,3S)-3-Isopropylmalate + NAD+ <=> 4-Methyl-2-oxopentanoate + CO2 + NADH + H+ (R10052, EC 1.1.1.85). Catalysed by 3-isopropylmalate dehydrogenase: leuB.
* 4-Methyl-2-oxopentanoate <=> L-Leucine. L-Leucine + 2-Oxoglutarate <=> 4-Methyl-2-oxopentanoate + L-Glutamate (R01090, EC 2.6.1.42). Catalysed by branched-chain amino acid aminotransferase: ilvE.
* 4-Methyl-2-oxopentanoate => 3-Methylbutanoyl-CoA. 4-Methyl-2-oxopentanoate + CoA + NAD+ <=> 3-Methylbutanoyl-CoA + CO2 + NADH + H+ (R01651, EC 1.2.1.25). Catalysed by dihydrolipoyl dehydrogenase: H3L94_02350, lpdA.
* 2-(2'-Methylthio)ethylmalic acid <=> 3-(2'-Methylthio)ethylmalic acid (R08620, EC 4.2.1.170). Catalysed by 3-isopropylmalate/(R)-2-methylmalate dehydratase large subunit: leuC.
* Links 2-Oxo-5-methylthiopentanoic acid and Homomethionine. 2-Oxo-5-methylthiopentanoic acid + L-Amino acid <=> Homomethionine + 2-Oxo acid (R08622, EC 2.6.1.-). Catalysed by branched-chain amino acid aminotransferase: ilvE.
* 2-(3'-Methylthio)propylmalic acid <=> 3-(3'-Methylthio)propylmalic acid (R08624, EC 4.2.1.170). Catalysed by 3-isopropylmalate/(R)-2-methylmalate dehydratase large subunit: leuC.
* Links 2-Oxo-6-methylthiohexanoic acid and Dihomomethionine. 2-Oxo-6-methylthiohexanoic acid + L-Amino acid <=> Dihomomethionine + 2-Oxo acid (R08626, EC 2.6.1.-). Catalysed by branched-chain amino acid aminotransferase: ilvE.
* 2-(4'-Methylthio)butylmalic acid <=> 3-(4'-Methylthio)butylmalic acid (R08628, EC 4.2.1.170). Catalysed by 3-isopropylmalate/(R)-2-methylmalate dehydratase large subunit: leuC.
* 2-(5'-Methylthio)pentylmalic acid <=> 3-(5'-Methylthio)pentylmalic acid (R08634, EC 4.2.1.170). Catalysed by 3-isopropylmalate/(R)-2-methylmalate dehydratase large subunit: leuC.
* 2-(6'-Methylthio)hexylmalic acid <=> 3-(6'-Methylthio)hexylmalic acid (R08641, EC 4.2.1.170). Catalysed by 3-isopropylmalate/(R)-2-methylmalate dehydratase large subunit: leuC.
* 2-(7'-Methylthio)heptylmalic acid <=> 3-(7'-Methylthio)heptylmalic acid (R08645, EC 4.2.1.170). Catalysed by 3-isopropylmalate/(R)-2-methylmalate dehydratase large subunit: leuC.

Modules complete in this genome:
* Valine/isoleucine biosynthesis, pyruvate => valine / 2-oxobutanoate => isoleucine (M00019)
* Citrate cycle, first carbon oxidation, oxaloacetate => 2-oxoglutarate (M00010)
* Citrate cycle, second carbon oxidation, 2-oxoglutarate => oxaloacetate (M00011)
* Leucine biosynthesis, 2-oxoisovalerate => 2-oxoisocaproate (M00432)
* Pyruvate oxidation, pyruvate => acetyl-CoA (M00307)

Related pathways:
* Citrate cycle (TCA cycle); Arginine biosynthesis; Alanine, aspartate and glutamate metabolism; Glycine, serine and threonine metabolism; Cysteine and methionine metabolism; Valine, leucine and isoleucine biosynthesis; Lysine biosynthesis; Lysine degradation; Pyruvate metabolism; Propanoate metabolism; Methane metabolism
